# Fatty acid metabolism - Bradyrhizobium quebecense
KEGG pathway bqb01212
Organism: Bradyrhizobium quebecense (Prokaryotes > Bacteria > Alphaproteobacteria > Bradyrhizobium)
Projected from a reference pathway through KEGG orthologs, so not all of it need apply to this organism.
Class: Pathway map

## Fatty acid biosynthesis, elongation (module M00083, complete in this genome)
(1) Acetyl-[acyl-carrier protein] + Malonyl-[acyl-carrier protein] => Acetoacetyl-[acp]. Acetyl-[acyl-carrier protein] + Malonyl-[acyl-carrier protein] <=> Acetoacetyl-[acp] + CO2 + Acyl-carrier protein (R04355, EC 2.3.1.179, 2.3.1.41). Catalysed by 3-oxoacyl-[acyl-carrier-protein] synthase I: fabB (J4P68_0020075); 3-oxoacyl-[acyl-carrier-protein] synthase II: fabF (J4P68_0011125), J4P68_0035555, J4P68_0035560, fabF (J4P68_0037190).
(2) Acetoacetyl-[acp] => (3R)-3-Hydroxybutanoyl-[acyl-carrier protein]. (3R)-3-Hydroxybutanoyl-[acyl-carrier protein] + NADP+ <=> Acetoacetyl-[acp] + NADPH + H+ (R04533, EC 1.1.1.100). Catalysed by 3-oxoacyl-[acyl-carrier protein] reductase: J4P68_0013470, J4P68_0014460, J4P68_0023675, J4P68_0023680, J4P68_0030325, J4P68_0030520, J4P68_0030655, J4P68_0034110, J4P68_0035450, fabG (J4P68_0037180).
(3) (3R)-3-Hydroxybutanoyl-[acyl-carrier protein] => But-2-enoyl-[acyl-carrier protein]. (3R)-3-Hydroxybutanoyl-[acyl-carrier protein] <=> But-2-enoyl-[acyl-carrier protein] + H2O (R04428, EC 4.2.1.59). Catalysed by 3-hydroxyacyl-[acyl-carrier protein] dehydratase / trans-2-decenoyl-[acyl-carrier protein] isomerase: fabA (J4P68_0004535), fabA (J4P68_0020070); 3-hydroxyacyl-[acyl-carrier-protein] dehydratase: fabZ (J4P68_0000835), J4P68_0035565.
(4) But-2-enoyl-[acyl-carrier protein] => Butyryl-[acp]. Butyryl-[acp] + NAD+ <=> But-2-enoyl-[acyl-carrier protein] + NADH + H+ (R04429, EC 1.3.1.9). Catalysed by enoyl-[acyl-carrier protein] reductase I: fabI (J4P68_0011305); enoyl-[acyl-carrier protein] reductase / trans-2-enoyl-CoA reductase (NAD+): J4P68_0020080. Alternatively: Butyryl-[acp] + NADP+ <=> But-2-enoyl-[acyl-carrier protein] + NADPH + H+ (R04430, EC 1.3.1.10). Catalysed by enoyl-[acyl-carrier protein] reductase I: fabI.
(5) Butyryl-[acp] + Malonyl-[acyl-carrier protein] => 3-Oxohexanoyl-[acp]. Butyryl-[acp] + Malonyl-[acyl-carrier protein] <=> 3-Oxohexanoyl-[acp] + CO2 + Acyl-carrier protein (R04952, EC 2.3.1.179, 2.3.1.41). Catalysed by 3-oxoacyl-[acyl-carrier-protein] synthase I: fabB; 3-oxoacyl-[acyl-carrier-protein] synthase II: fabF, J4P68_0035555, J4P68_0035560.
(6) 3-Oxohexanoyl-[acp] => (3R)-3-Hydroxyhexanoyl-[acyl-carrier protein]. (3R)-3-Hydroxyhexanoyl-[acyl-carrier protein] + NADP+ <=> 3-Oxohexanoyl-[acp] + NADPH + H+ (R04953, EC 1.1.1.100). Catalysed by 3-oxoacyl-[acyl-carrier protein] reductase: J4P68_0013470, J4P68_0014460, J4P68_0023675, J4P68_0023680, J4P68_0030325, J4P68_0030520, J4P68_0030655, J4P68_0034110, J4P68_0035450, fabG.
(7) (3R)-3-Hydroxyhexanoyl-[acyl-carrier protein] => trans-Hex-2-enoyl-[acp]. (3R)-3-Hydroxyhexanoyl-[acyl-carrier protein] <=> trans-Hex-2-enoyl-[acp] + H2O (R04954, EC 4.2.1.59). Catalysed by 3-hydroxyacyl-[acyl-carrier protein] dehydratase / trans-2-decenoyl-[acyl-carrier protein] isomerase: fabA; 3-hydroxyacyl-[acyl-carrier-protein] dehydratase: fabZ, J4P68_0035565.
(8) trans-Hex-2-enoyl-[acp] => Hexanoyl-[acp]. Hexanoyl-[acp] + NAD+ <=> trans-Hex-2-enoyl-[acp] + NADH + H+ (R04955, EC 1.3.1.9). Catalysed by enoyl-[acyl-carrier protein] reductase I: fabI; enoyl-[acyl-carrier protein] reductase / trans-2-enoyl-CoA reductase (NAD+): J4P68_0020080. Alternatively: Hexanoyl-[acp] + NADP+ <=> trans-Hex-2-enoyl-[acp] + NADPH + H+ (R04956, EC 1.3.1.10). Catalysed by enoyl-[acyl-carrier protein] reductase I: fabI.
(9) Hexanoyl-[acp] + Malonyl-[acyl-carrier protein] => 3-Oxooctanoyl-[acp]. Hexanoyl-[acp] + Malonyl-[acyl-carrier protein] <=> 3-Oxooctanoyl-[acp] + CO2 + Acyl-carrier protein (R04957, EC 2.3.1.179, 2.3.1.41). Catalysed by 3-oxoacyl-[acyl-carrier-protein] synthase I: fabB; 3-oxoacyl-[acyl-carrier-protein] synthase II: fabF, J4P68_0035555, J4P68_0035560.
(10) 3-Oxooctanoyl-[acp] => (3R)-3-Hydroxyoctanoyl-[acyl-carrier protein]. (3R)-3-Hydroxyoctanoyl-[acyl-carrier protein] + NADP+ <=> 3-Oxooctanoyl-[acp] + NADPH + H+ (R04536, EC 1.1.1.100). Catalysed by 3-oxoacyl-[acyl-carrier protein] reductase: J4P68_0013470, J4P68_0014460, J4P68_0023675, J4P68_0023680, J4P68_0030325, J4P68_0030520, J4P68_0030655, J4P68_0034110, J4P68_0035450, fabG.
(11) (3R)-3-Hydroxyoctanoyl-[acyl-carrier protein] => trans-Oct-2-enoyl-[acp]. (3R)-3-Hydroxyoctanoyl-[acyl-carrier protein] <=> trans-Oct-2-enoyl-[acp] + H2O (R04537, EC 4.2.1.59). Catalysed by 3-hydroxyacyl-[acyl-carrier protein] dehydratase / trans-2-decenoyl-[acyl-carrier protein] isomerase: fabA; 3-hydroxyacyl-[acyl-carrier-protein] dehydratase: fabZ, J4P68_0035565.
(12) trans-Oct-2-enoyl-[acp] => Octanoyl-[acp]. Octanoyl-[acp] + NAD+ <=> trans-Oct-2-enoyl-[acp] + NADH + H+ (R04958, EC 1.3.1.9). Catalysed by enoyl-[acyl-carrier protein] reductase I: fabI; enoyl-[acyl-carrier protein] reductase / trans-2-enoyl-CoA reductase (NAD+): J4P68_0020080. Alternatively: Octanoyl-[acp] + NADP+ <=> trans-Oct-2-enoyl-[acp] + NADPH + H+ (R04959, EC 1.3.1.10). Catalysed by enoyl-[acyl-carrier protein] reductase I: fabI.
(13) Octanoyl-[acp] + Malonyl-[acyl-carrier protein] => 3-Oxodecanoyl-[acp]. Octanoyl-[acp] + Malonyl-[acyl-carrier protein] <=> 3-Oxodecanoyl-[acp] + CO2 + Acyl-carrier protein (R04960, EC 2.3.1.179, 2.3.1.41). Catalysed by 3-oxoacyl-[acyl-carrier-protein] synthase I: fabB; 3-oxoacyl-[acyl-carrier-protein] synthase II: fabF, J4P68_0035555, J4P68_0035560.
(14) 3-Oxodecanoyl-[acp] => (3R)-3-Hydroxydecanoyl-[acyl-carrier protein]. (3R)-3-Hydroxydecanoyl-[acyl-carrier protein] + NADP+ <=> 3-Oxodecanoyl-[acp] + NADPH (R04534, EC 1.1.1.100). Catalysed by 3-oxoacyl-[acyl-carrier protein] reductase: J4P68_0013470, J4P68_0014460, J4P68_0023675, J4P68_0023680, J4P68_0030325, J4P68_0030520, J4P68_0030655, J4P68_0034110, J4P68_0035450, fabG.
(15) (3R)-3-Hydroxydecanoyl-[acyl-carrier protein] => trans-Dec-2-enoyl-[acp]. (3R)-3-Hydroxydecanoyl-[acyl-carrier protein] <=> trans-Dec-2-enoyl-[acp] + H2O (R04535, EC 4.2.1.59). Catalysed by 3-hydroxyacyl-[acyl-carrier protein] dehydratase / trans-2-decenoyl-[acyl-carrier protein] isomerase: fabA; 3-hydroxyacyl-[acyl-carrier-protein] dehydratase: fabZ, J4P68_0035565.
(16) trans-Dec-2-enoyl-[acp] => Decanoyl-[acp]. Decanoyl-[acp] + NAD+ <=> trans-Dec-2-enoyl-[acp] + NADH + H+ (R04961, EC 1.3.1.9). Catalysed by enoyl-[acyl-carrier protein] reductase I: fabI; enoyl-[acyl-carrier protein] reductase / trans-2-enoyl-CoA reductase (NAD+): J4P68_0020080. Alternatively: Decanoyl-[acp] + NADP+ <=> trans-Dec-2-enoyl-[acp] + NADPH + H+ (R04962, EC 1.3.1.10). Catalysed by enoyl-[acyl-carrier protein] reductase I: fabI.
(17) Decanoyl-[acp] + Malonyl-[acyl-carrier protein] => 3-Oxododecanoyl-[acp]. Decanoyl-[acp] + Malonyl-[acyl-carrier protein] <=> 3-Oxododecanoyl-[acp] + CO2 + Acyl-carrier protein (R04963, EC 2.3.1.179, 2.3.1.41). Catalysed by 3-oxoacyl-[acyl-carrier-protein] synthase I: fabB; 3-oxoacyl-[acyl-carrier-protein] synthase II: fabF, J4P68_0035555, J4P68_0035560.
(18) 3-Oxododecanoyl-[acp] => (3R)-3-Hydroxydodecanoyl-[acyl-carrier protein]. (3R)-3-Hydroxydodecanoyl-[acyl-carrier protein] + NADP+ <=> 3-Oxododecanoyl-[acp] + NADPH + H+ (R04964, EC 1.1.1.100). Catalysed by 3-oxoacyl-[acyl-carrier protein] reductase: J4P68_0013470, J4P68_0014460, J4P68_0023675, J4P68_0023680, J4P68_0030325, J4P68_0030520, J4P68_0030655, J4P68_0034110, J4P68_0035450, fabG.
(19) (3R)-3-Hydroxydodecanoyl-[acyl-carrier protein] => trans-Dodec-2-enoyl-[acp]. (3R)-3-Hydroxydodecanoyl-[acyl-carrier protein] <=> trans-Dodec-2-enoyl-[acp] + H2O (R04965, EC 4.2.1.59). Catalysed by 3-hydroxyacyl-[acyl-carrier protein] dehydratase / trans-2-decenoyl-[acyl-carrier protein] isomerase: fabA; 3-hydroxyacyl-[acyl-carrier-protein] dehydratase: fabZ, J4P68_0035565.
(20) trans-Dodec-2-enoyl-[acp] => Dodecanoyl-[acyl-carrier protein]. Dodecanoyl-[acyl-carrier protein] + NAD+ <=> trans-Dodec-2-enoyl-[acp] + NADH + H+ (R04724, EC 1.3.1.9). Catalysed by enoyl-[acyl-carrier protein] reductase I: fabI; enoyl-[acyl-carrier protein] reductase / trans-2-enoyl-CoA reductase (NAD+): J4P68_0020080. Alternatively: Dodecanoyl-[acyl-carrier protein] + NADP+ <=> trans-Dodec-2-enoyl-[acp] + NADPH + H+ (R04725, EC 1.3.1.10). Catalysed by enoyl-[acyl-carrier protein] reductase I: fabI.
(21) Dodecanoyl-[acyl-carrier protein] + Malonyl-[acyl-carrier protein] => 3-Oxotetradecanoyl-[acp]. Dodecanoyl-[acyl-carrier protein] + Malonyl-[acyl-carrier protein] <=> 3-Oxotetradecanoyl-[acp] + CO2 + Acyl-carrier protein (R04726, EC 2.3.1.179, 2.3.1.41). Catalysed by 3-oxoacyl-[acyl-carrier-protein] synthase I: fabB; 3-oxoacyl-[acyl-carrier-protein] synthase II: fabF, J4P68_0035555, J4P68_0035560.
(22) 3-Oxotetradecanoyl-[acp] => (3R)-3-Hydroxytetradecanoyl-[acyl-carrier protein]. (3R)-3-Hydroxytetradecanoyl-[acyl-carrier protein] + NADP+ <=> 3-Oxotetradecanoyl-[acp] + NADPH + H+ (R04566, EC 1.1.1.100). Catalysed by 3-oxoacyl-[acyl-carrier protein] reductase: J4P68_0013470, J4P68_0014460, J4P68_0023675, J4P68_0023680, J4P68_0030325, J4P68_0030520, J4P68_0030655, J4P68_0034110, J4P68_0035450, fabG.
(23) (3R)-3-Hydroxytetradecanoyl-[acyl-carrier protein] => trans-Tetradec-2-enoyl-[acp]. (3R)-3-Hydroxytetradecanoyl-[acyl-carrier protein] <=> trans-Tetradec-2-enoyl-[acp] + H2O (R04568, EC 4.2.1.59). Catalysed by 3-hydroxyacyl-[acyl-carrier protein] dehydratase / trans-2-decenoyl-[acyl-carrier protein] isomerase: fabA; 3-hydroxyacyl-[acyl-carrier-protein] dehydratase: fabZ, J4P68_0035565.
(24) trans-Tetradec-2-enoyl-[acp] => Tetradecanoyl-[acp]. Tetradecanoyl-[acp] + NAD+ <=> trans-Tetradec-2-enoyl-[acp] + NADH + H+ (R04966, EC 1.3.1.9). Catalysed by enoyl-[acyl-carrier protein] reductase I: fabI; enoyl-[acyl-carrier protein] reductase / trans-2-enoyl-CoA reductase (NAD+): J4P68_0020080. Alternatively: Tetradecanoyl-[acp] + NADP+ <=> trans-Tetradec-2-enoyl-[acp] + NADPH + H+ (R04967, EC 1.3.1.10). Catalysed by enoyl-[acyl-carrier protein] reductase I: fabI.
(25) Tetradecanoyl-[acp] + Malonyl-[acyl-carrier protein] => 3-Oxohexadecanoyl-[acp]. Tetradecanoyl-[acp] + Malonyl-[acyl-carrier protein] <=> 3-Oxohexadecanoyl-[acp] + CO2 + Acyl-carrier protein (R04968, EC 2.3.1.179, 2.3.1.41). Catalysed by 3-oxoacyl-[acyl-carrier-protein] synthase I: fabB; 3-oxoacyl-[acyl-carrier-protein] synthase II: fabF, J4P68_0035555, J4P68_0035560.
(26) 3-Oxohexadecanoyl-[acp] => (3R)-3-Hydroxypalmitoyl-[acyl-carrier protein]. (3R)-3-Hydroxypalmitoyl-[acyl-carrier protein] + NADP+ <=> 3-Oxohexadecanoyl-[acp] + NADPH + H+ (R04543, EC 1.1.1.100). Catalysed by 3-oxoacyl-[acyl-carrier protein] reductase: J4P68_0013470, J4P68_0014460, J4P68_0023675, J4P68_0023680, J4P68_0030325, J4P68_0030520, J4P68_0030655, J4P68_0034110, J4P68_0035450, fabG.
(27) (3R)-3-Hydroxypalmitoyl-[acyl-carrier protein] => trans-Hexadec-2-enoyl-[acp]. (3R)-3-Hydroxypalmitoyl-[acyl-carrier protein] <=> trans-Hexadec-2-enoyl-[acp] + H2O (R04544, EC 4.2.1.59). Catalysed by 3-hydroxyacyl-[acyl-carrier protein] dehydratase / trans-2-decenoyl-[acyl-carrier protein] isomerase: fabA; 3-hydroxyacyl-[acyl-carrier-protein] dehydratase: fabZ, J4P68_0035565.
(28) trans-Hexadec-2-enoyl-[acp] => Hexadecanoyl-[acp]. Hexadecanoyl-[acp] + NAD+ <=> trans-Hexadec-2-enoyl-[acp] + NADH + H+ (R04969, EC 1.3.1.9). Catalysed by enoyl-[acyl-carrier protein] reductase I: fabI; enoyl-[acyl-carrier protein] reductase / trans-2-enoyl-CoA reductase (NAD+): J4P68_0020080. Alternatively: Hexadecanoyl-[acp] + NADP+ <=> trans-Hexadec-2-enoyl-[acp] + NADPH + H+ (R04970, EC 1.3.1.10). Catalysed by enoyl-[acyl-carrier protein] reductase I: fabI.

## beta-Oxidation (module M00087, complete in this genome)
(1) Palmitoyl-CoA => trans-Hexadec-2-enoyl-CoA. Palmitoyl-CoA + FAD <=> trans-Hexadec-2-enoyl-CoA + FADH2 (R01279, EC 1.3.8.7, 1.3.8.8, 1.3.99.-). Catalysed by acyl-CoA dehydrogenase: J4P68_0003325, J4P68_0010430, J4P68_0010630, J4P68_0012005, J4P68_0017060, J4P68_0017070, J4P68_0021595, J4P68_0029675, J4P68_0030995, J4P68_0031865, J4P68_0031900, J4P68_0035455, J4P68_0035835, J4P68_0037640; long-chain-acyl-CoA dehydrogenase: J4P68_0007690; acyl-CoA dehydrogenase: J4P68_0028855.
(2) trans-Hexadec-2-enoyl-CoA <=> (S)-3-Hydroxyhexadecanoyl-CoA. (S)-3-Hydroxyhexadecanoyl-CoA <=> trans-Hexadec-2-enoyl-CoA + H2O (R04738, EC 4.2.1.17). Catalysed by enoyl-CoA hydratase: J4P68_0032375; 3-hydroxyacyl-CoA dehydrogenase / enoyl-CoA hydratase / 3-hydroxybutyryl-CoA epimerase: J4P68_0022985, J4P68_0028865.
(3) (S)-3-Hydroxyhexadecanoyl-CoA <=> 3-Oxopalmitoyl-CoA. (S)-3-Hydroxyhexadecanoyl-CoA + NAD+ <=> 3-Oxopalmitoyl-CoA + NADH + H+ (R04737, EC 1.1.1.35). Catalysed by 3-hydroxyacyl-CoA dehydrogenase / enoyl-CoA hydratase / 3-hydroxybutyryl-CoA epimerase: J4P68_0022985, J4P68_0028865; 3-hydroxyacyl-CoA dehydrogenase: J4P68_0022625.
(4) 3-Oxopalmitoyl-CoA <=> Tetradecanoyl-CoA + Acetyl-CoA. Tetradecanoyl-CoA + Acetyl-CoA <=> CoA + 3-Oxopalmitoyl-CoA (R03991, EC 2.3.1.16). Catalysed by acetyl-CoA acyltransferase: J4P68_0011040, J4P68_0022325, J4P68_0026905.
(5) Tetradecanoyl-CoA => trans-Tetradec-2-enoyl-CoA. Tetradecanoyl-CoA + FAD <=> trans-Tetradec-2-enoyl-CoA + FADH2 (R03990, EC 1.3.8.7, 1.3.8.8, 1.3.99.-). Catalysed by acyl-CoA dehydrogenase: J4P68_0003325, J4P68_0010430, J4P68_0010630, J4P68_0012005, J4P68_0017060, J4P68_0017070, J4P68_0021595, J4P68_0029675, J4P68_0030995, J4P68_0031865, J4P68_0031900, J4P68_0035455, J4P68_0035835, J4P68_0037640; long-chain-acyl-CoA dehydrogenase: J4P68_0007690; acyl-CoA dehydrogenase: J4P68_0028855.
(6) trans-Tetradec-2-enoyl-CoA <=> (S)-3-Hydroxytetradecanoyl-CoA. (S)-3-Hydroxytetradecanoyl-CoA <=> trans-Tetradec-2-enoyl-CoA + H2O (R04740, EC 4.2.1.17). Catalysed by enoyl-CoA hydratase: J4P68_0032375; 3-hydroxyacyl-CoA dehydrogenase / enoyl-CoA hydratase / 3-hydroxybutyryl-CoA epimerase: J4P68_0022985, J4P68_0028865.
(7) (S)-3-Hydroxytetradecanoyl-CoA <=> 3-Oxotetradecanoyl-CoA. (S)-3-Hydroxytetradecanoyl-CoA + NAD+ <=> 3-Oxotetradecanoyl-CoA + NADH (R04739, EC 1.1.1.35). Catalysed by 3-hydroxyacyl-CoA dehydrogenase / enoyl-CoA hydratase / 3-hydroxybutyryl-CoA epimerase: J4P68_0022985, J4P68_0028865; 3-hydroxyacyl-CoA dehydrogenase: J4P68_0022625.
(8) 3-Oxotetradecanoyl-CoA <=> Lauroyl-CoA + Acetyl-CoA. Lauroyl-CoA + Acetyl-CoA <=> CoA + 3-Oxotetradecanoyl-CoA (R03858, EC 2.3.1.16). Catalysed by acetyl-CoA acyltransferase: J4P68_0011040, J4P68_0022325, J4P68_0026905.
(9) Lauroyl-CoA => 2-trans-Dodecenoyl-CoA. Lauroyl-CoA + FAD <=> 2-trans-Dodecenoyl-CoA + FADH2 (R03857, EC 1.3.8.7, 1.3.8.8, 1.3.99.-). Catalysed by acyl-CoA dehydrogenase: J4P68_0003325, J4P68_0010430, J4P68_0010630, J4P68_0012005, J4P68_0017060, J4P68_0017070, J4P68_0021595, J4P68_0029675, J4P68_0030995, J4P68_0031865, J4P68_0031900, J4P68_0035455, J4P68_0035835, J4P68_0037640; long-chain-acyl-CoA dehydrogenase: J4P68_0007690; acyl-CoA dehydrogenase: J4P68_0028855.
(10) 2-trans-Dodecenoyl-CoA <=> (S)-3-Hydroxydodecanoyl-CoA. (S)-3-Hydroxydodecanoyl-CoA <=> 2-trans-Dodecenoyl-CoA + H2O (R04170, EC 4.2.1.17). Catalysed by enoyl-CoA hydratase: J4P68_0032375; 3-hydroxyacyl-CoA dehydrogenase / enoyl-CoA hydratase / 3-hydroxybutyryl-CoA epimerase: J4P68_0022985, J4P68_0028865.
(11) (S)-3-Hydroxydodecanoyl-CoA <=> 3-Oxododecanoyl-CoA. (S)-3-Hydroxydodecanoyl-CoA + NAD+ <=> 3-Oxododecanoyl-CoA + NADH + H+ (R04741, EC 1.1.1.35). Catalysed by 3-hydroxyacyl-CoA dehydrogenase / enoyl-CoA hydratase / 3-hydroxybutyryl-CoA epimerase: J4P68_0022985, J4P68_0028865; 3-hydroxyacyl-CoA dehydrogenase: J4P68_0022625.
(12) 3-Oxododecanoyl-CoA <=> Decanoyl-CoA + Acetyl-CoA. Decanoyl-CoA + Acetyl-CoA <=> CoA + 3-Oxododecanoyl-CoA (R04742, EC 2.3.1.16). Catalysed by acetyl-CoA acyltransferase: J4P68_0011040, J4P68_0022325, J4P68_0026905.
(13) Decanoyl-CoA => trans-Dec-2-enoyl-CoA. Decanoyl-CoA + FAD <=> trans-Dec-2-enoyl-CoA + FADH2 (R04754, EC 1.3.8.7, 1.3.8.8, 1.3.99.-). Catalysed by acyl-CoA dehydrogenase: J4P68_0003325, J4P68_0010430, J4P68_0010630, J4P68_0012005, J4P68_0017060, J4P68_0017070, J4P68_0021595, J4P68_0029675, J4P68_0030995, J4P68_0031865, J4P68_0031900, J4P68_0035455, J4P68_0035835, J4P68_0037640; long-chain-acyl-CoA dehydrogenase: J4P68_0007690; acyl-CoA dehydrogenase: J4P68_0028855.
(14) trans-Dec-2-enoyl-CoA <=> (S)-Hydroxydecanoyl-CoA. (S)-Hydroxydecanoyl-CoA <=> trans-Dec-2-enoyl-CoA + H2O (R04744, EC 4.2.1.17). Catalysed by enoyl-CoA hydratase: J4P68_0032375; 3-hydroxyacyl-CoA dehydrogenase / enoyl-CoA hydratase / 3-hydroxybutyryl-CoA epimerase: J4P68_0022985, J4P68_0028865.
(15) (S)-Hydroxydecanoyl-CoA <=> 3-Oxodecanoyl-CoA. (S)-Hydroxydecanoyl-CoA + NAD+ <=> 3-Oxodecanoyl-CoA + NADH + H+ (R04743, EC 1.1.1.35). Catalysed by 3-hydroxyacyl-CoA dehydrogenase: J4P68_0022625.
(16) 3-Oxodecanoyl-CoA <=> Octanoyl-CoA + Acetyl-CoA. Octanoyl-CoA + Acetyl-CoA <=> CoA + 3-Oxodecanoyl-CoA (R03778, EC 2.3.1.16). Catalysed by acetyl-CoA acyltransferase: J4P68_0011040, J4P68_0022325, J4P68_0026905.
(17) Octanoyl-CoA => trans-Oct-2-enoyl-CoA. Octanoyl-CoA + FAD <=> trans-Oct-2-enoyl-CoA + FADH2 (R03777, EC 1.3.8.7, 1.3.8.8, 1.3.99.-). Catalysed by acyl-CoA dehydrogenase: J4P68_0003325, J4P68_0010430, J4P68_0010630, J4P68_0012005, J4P68_0017060, J4P68_0017070, J4P68_0021595, J4P68_0029675, J4P68_0030995, J4P68_0031865, J4P68_0031900, J4P68_0035455, J4P68_0035835, J4P68_0037640; long-chain-acyl-CoA dehydrogenase: J4P68_0007690; acyl-CoA dehydrogenase: J4P68_0028855.
(18) trans-Oct-2-enoyl-CoA <=> (S)-3-Hydroxyoctanoyl-CoA. (S)-3-Hydroxyoctanoyl-CoA <=> trans-Oct-2-enoyl-CoA + H2O (R04746, EC 4.2.1.17). Catalysed by enoyl-CoA hydratase: J4P68_0032375; 3-hydroxyacyl-CoA dehydrogenase / enoyl-CoA hydratase / 3-hydroxybutyryl-CoA epimerase: J4P68_0022985, J4P68_0028865.
(19) (S)-3-Hydroxyoctanoyl-CoA <=> 3-Oxooctanoyl-CoA. (S)-3-Hydroxyoctanoyl-CoA + NAD+ <=> 3-Oxooctanoyl-CoA + NADH + H+ (R04745, EC 1.1.1.35). Catalysed by 3-hydroxyacyl-CoA dehydrogenase / enoyl-CoA hydratase / 3-hydroxybutyryl-CoA epimerase: J4P68_0022985, J4P68_0028865; 3-hydroxyacyl-CoA dehydrogenase: J4P68_0022625.
(20) 3-Oxooctanoyl-CoA <=> Hexanoyl-CoA + Acetyl-CoA. Hexanoyl-CoA + Acetyl-CoA <=> CoA + 3-Oxooctanoyl-CoA (R04747, EC 2.3.1.16). Catalysed by acetyl-CoA acyltransferase: J4P68_0011040, J4P68_0022325, J4P68_0026905.
(21) Hexanoyl-CoA => trans-Hex-2-enoyl-CoA. Hexanoyl-CoA + FAD <=> trans-Hex-2-enoyl-CoA + FADH2 (R04751, EC 1.3.8.7, 1.3.8.8, 1.3.99.-). Catalysed by acyl-CoA dehydrogenase: J4P68_0003325, J4P68_0010430, J4P68_0010630, J4P68_0012005, J4P68_0017060, J4P68_0017070, J4P68_0021595, J4P68_0029675, J4P68_0030995, J4P68_0031865, J4P68_0031900, J4P68_0035455, J4P68_0035835, J4P68_0037640; long-chain-acyl-CoA dehydrogenase: J4P68_0007690; acyl-CoA dehydrogenase: J4P68_0028855.
(22) trans-Hex-2-enoyl-CoA <=> (S)-Hydroxyhexanoyl-CoA. (S)-Hydroxyhexanoyl-CoA <=> trans-Hex-2-enoyl-CoA + H2O (R04749, EC 4.2.1.17). Catalysed by enoyl-CoA hydratase: J4P68_0032375; 3-hydroxyacyl-CoA dehydrogenase / enoyl-CoA hydratase / 3-hydroxybutyryl-CoA epimerase: J4P68_0022985, J4P68_0028865.
(23) (S)-Hydroxyhexanoyl-CoA <=> 3-Oxohexanoyl-CoA. (S)-Hydroxyhexanoyl-CoA + NAD+ <=> 3-Oxohexanoyl-CoA + NADH + H+ (R04748, EC 1.1.1.35). Catalysed by 3-hydroxyacyl-CoA dehydrogenase / enoyl-CoA hydratase / 3-hydroxybutyryl-CoA epimerase: J4P68_0022985, J4P68_0028865; 3-hydroxyacyl-CoA dehydrogenase: J4P68_0022625.
(24) 3-Oxohexanoyl-CoA <=> Butanoyl-CoA + Acetyl-CoA. Acetyl-CoA + Butanoyl-CoA <=> CoA + 3-Oxohexanoyl-CoA (R01177, EC 2.3.1.16, 2.3.1.9). Catalysed by acetyl-CoA C-acetyltransferase: J4P68_0002850, J4P68_0007705, J4P68_0011040, J4P68_0021065, J4P68_0022325, J4P68_0022980, J4P68_0026905, J4P68_0028860, J4P68_0031840, J4P68_0035815, J4P68_0035890.
(25) Butanoyl-CoA <=> Crotonoyl-CoA. Butanoyl-CoA + FAD <=> FADH2 + Crotonoyl-CoA (R01175, EC 1.3.8.7, 1.3.99.-). Catalysed by acyl-CoA dehydrogenase: J4P68_0003325, J4P68_0010430, J4P68_0010630, J4P68_0012005, J4P68_0017060, J4P68_0017070, J4P68_0021595, J4P68_0029675, J4P68_0030995, J4P68_0031865, J4P68_0031900, J4P68_0035455, J4P68_0035835, J4P68_0037640; acyl-CoA dehydrogenase: J4P68_0028855.
(26) Crotonoyl-CoA <=> (S)-3-Hydroxybutanoyl-CoA. (S)-3-Hydroxybutanoyl-CoA <=> Crotonoyl-CoA + H2O (R03026, EC 4.2.1.17). Catalysed by enoyl-CoA hydratase: J4P68_0032375; 3-hydroxyacyl-CoA dehydrogenase / enoyl-CoA hydratase / 3-hydroxybutyryl-CoA epimerase: J4P68_0022985, J4P68_0028865.
(27) (S)-3-Hydroxybutanoyl-CoA <=> Acetoacetyl-CoA. (S)-3-Hydroxybutanoyl-CoA + NAD+ <=> Acetoacetyl-CoA + NADH + H+ (R01975, EC 1.1.1.35). Catalysed by 3-hydroxyacyl-CoA dehydrogenase / enoyl-CoA hydratase / 3-hydroxybutyryl-CoA epimerase: J4P68_0022985, J4P68_0028865; 3-hydroxyacyl-CoA dehydrogenase: J4P68_0022625.
(28) Acetoacetyl-CoA <=> Acetyl-CoA. 2 Acetyl-CoA <=> CoA + Acetoacetyl-CoA (R00238, EC 2.3.1.16, 2.3.1.9). Catalysed by acetyl-CoA C-acetyltransferase: J4P68_0002850, J4P68_0007705, J4P68_0011040, J4P68_0021065, J4P68_0022325, J4P68_0022980, J4P68_0026905, J4P68_0028860, J4P68_0031840, J4P68_0035815, J4P68_0035890.

## Fatty acid biosynthesis, initiation (module M00082, complete in this genome)
(1) Acetyl-CoA => Malonyl-CoA. ATP + Acetyl-CoA + HCO3- <=> ADP + Orthophosphate + Malonyl-CoA (R00742, EC 6.4.1.2). Catalysed by acetyl-CoA carboxylase, biotin carboxylase subunit: J4P68_0028135, accC (J4P68_0038015); acetyl-CoA carboxylase carboxyl transferase subunit alpha: J4P68_0021290; acetyl-CoA carboxylase carboxyl transferase subunit beta: accD (J4P68_0019935); acetyl-CoA carboxylase biotin carboxyl carrier protein: accB (J4P68_0038020).
(2) Malonyl-CoA => Malonyl-[acyl-carrier protein]. Malonyl-CoA + Acyl-carrier protein <=> CoA + Malonyl-[acyl-carrier protein] (R01626, EC 2.3.1.39). Catalysed by [acyl-carrier-protein] S-malonyltransferase: fabD (J4P68_0037175).
(3) From the substrate of step 1: Acetyl-CoA => Acetyl-[acyl-carrier protein]. Reaction R01624. No gene is listed for this step.
(4) Acetyl-[acyl-carrier protein] + Malonyl-[acyl-carrier protein] => Acetoacetyl-[acp]. Reaction R04355 (fabB, fabF, J4P68_0035555, J4P68_0035560), as in step 1 of module M00083.
- Alternative to steps 3-4: Acetyl-CoA + Malonyl-[acyl-carrier protein] => Acetoacetyl-[acp]. Acetyl-CoA + Malonyl-[acyl-carrier protein] <=> Acetoacetyl-[acp] + CoA + CO2 (R10707, EC 2.3.1.180). Catalysed by 3-oxoacyl-[acyl-carrier-protein] synthase III: J4P68_0001600.

## Further reactions
- Hexadecanoic acid => Palmitoyl-CoA. ATP + Hexadecanoic acid + CoA <=> AMP + Palmitoyl-CoA + Diphosphate (R01280, EC 6.2.1.3). Catalysed by long-chain-fatty-acid---CoA ligase: J4P68_0006655, J4P68_0011060, J4P68_0012815, J4P68_0014870, J4P68_0016985, J4P68_0017035, J4P68_0017435, J4P68_0022110, pimA (J4P68_0022630), J4P68_0023855, J4P68_0029700, J4P68_0031925, J4P68_0035425, J4P68_0035820.
- Hexadecanoyl-[acp] => 3-Oxostearoyl-[acp]. Hexadecanoyl-[acp] + Malonyl-[acyl-carrier protein] <=> 3-Oxostearoyl-[acp] + Acyl-carrier protein + CO2 (R07762, EC 2.3.1.179, 2.3.1.41). Catalysed by 3-oxoacyl-[acyl-carrier-protein] synthase I: fabB; 3-oxoacyl-[acyl-carrier-protein] synthase II: fabF, J4P68_0035555, J4P68_0035560.
- 3-Oxostearoyl-[acp] => (3R)-3-Hydroxyoctadecanoyl-[acyl-carrier protein]. 3-Oxostearoyl-[acp] + NADPH + H+ <=> (3R)-3-Hydroxyoctadecanoyl-[acyl-carrier protein] + NADP+ (R07763, EC 1.1.1.100). Catalysed by 3-oxoacyl-[acyl-carrier protein] reductase: J4P68_0013470, J4P68_0014460, J4P68_0023675, J4P68_0023680, J4P68_0030325, J4P68_0030520, J4P68_0030655, J4P68_0034110, J4P68_0035450, fabG.
- (3R)-3-Hydroxyoctadecanoyl-[acyl-carrier protein] => (2E)-Octadecenoyl-[acp]. (3R)-3-Hydroxyoctadecanoyl-[acyl-carrier protein] <=> (2E)-Octadecenoyl-[acp] + H2O (R07764, EC 2.3.1.-, 4.2.1.-). Catalysed by 3-hydroxyacyl-[acyl-carrier-protein] dehydratase: fabZ, J4P68_0035565.
- (2E)-Octadecenoyl-[acp] => Octadecanoyl-[acyl-carrier protein]. (2E)-Octadecenoyl-[acp] + NADH + H+ <=> Octadecanoyl-[acyl-carrier protein] + NAD+ (R07765, EC 1.3.1.9). Catalysed by enoyl-[acyl-carrier protein] reductase I: fabI.
- Links Stearoyl-CoA and Oleoyl-CoA. Stearoyl-CoA + 2 Ferrocytochrome b5 + Oxygen + 2 H+ <=> Oleoyl-CoA + 2 Ferricytochrome b5 + 2 H2O (R02222, EC 1.14.19.1). Catalysed by stearoyl-CoA desaturase (Delta-9 desaturase): J4P68_0012615.

## Modules complete in this genome
- beta-Oxidation, acyl-CoA synthesis (M00086)
- Fatty acid biosynthesis, initiation (M00082)
- Fatty acid biosynthesis, elongation (M00083)
- beta-Oxidation (M00087)
